Glutamate Metabolism in an organism or community that the file does not name
Subsystem of target_model_Cluster30_nrps (kaist-sbml/gem), a genome-scale metabolic model of an organism or community that the file does not name. It holds 5 reactions and 8 genes.

reaction | equation | compartment | EC | gene rule | PMID
Glutamate Decarboxylase | L-Glutamate + H+ -> 4-Aminobutanoate + CO2 | cytoplasm | 4.1.1.15 | SAP1_RS24120 or SAP1_RS18665 | -
glutamate dehydrogenase (NAD, irreversible) | H2O + NAD+ + L-Glutamate -> Ammonium + 2-Oxoglutarate + H+ + NADH | cytoplasm | 1.4.1.2, 1.4.1.3, 1.4.1.4 | SAP1_RS26250 | -
glutamate synthase (NADH2) | L-Glutamine + NADH + 2-Oxoglutarate + H+ -> NAD+ + 2 L-Glutamate | cytoplasm | 1.4.1.14 | SAP1_RS32290 or SAP1_RS31950 | -
glutamine synthetase | Ammonium + L-Glutamate + ATP -> ADP + L-Glutamine + Phosphate + H+ | cytoplasm | 6.3.1.2 | SAP1_RS31020 or SAP1_RS30760 | -
glutaminase | L-Glutamine + H2O -> Ammonium + L-Glutamate | cytoplasm | 1.4.1.13, 1.4.7.1, 3.5.1.2 | SAP1_RS07065 | -